Cardiolipin Biosynthesis CL(20:3(11Z,14Z,17Z)/20:5(5Z,8Z,11Z,14Z,17Z)/18:0/16:0) (SMP0337640)

Organism: Mus musculus
Category: Metabolite Pathway / Metabolic

Summary
Cardiolipin (CL) is an important component of the inner mitochondrial membrane where it constitutes about 20% of the total lipid composition. It is essential for the optimal function of numerous enzymes that are involved in mitochondrial energy metabolism (Wikipedia). Cardiolipin biosynthesis occurs mainly in the mitochondria, but there also exists an alternative synthesis route for CDP-diacylglycerol that takes place in the endoplasmic reticulum. This second route may supplement this pathway. All membrane-localized enzymes are coloured dark green in the image. First, dihydroxyacetone phosphate (or glycerone phosphate) from glycolysis is used by the cytosolic enzyme glycerol-3-phosphate dehydrogenase [NAD(+)] to synthesize sn-glycerol 3-phosphate. Second, the mitochondrial outer membrane enzyme glycerol-3-phosphate acyltransferase esterifies an acyl-group to the sn-1 position of sn-glycerol 3-phosphate to form 1-acyl-sn-glycerol 3-phosphate (lysophosphatidic acid or LPA). Third, the enzyme 1-acyl-sn-glycerol-3-phosphate acyltransferase converts LPA into phosphatidic acid (PA or 1,2-diacyl-sn-glycerol 3-phosphate) by esterifying an acyl-group to the sn-2 position of the glycerol backbone. PA is then transferred to the inner mitochondrial membrane to continue cardiolipin synthesis. Fourth, magnesium-dependent phosphatidate cytidylyltransferase catalyzes the conversion of PA into CDP-diacylglycerol. Fifth, CDP-diacylglycerol--glycerol-3-phosphate 3-phosphatidyltransferase synthesizes phosphatidylglycerophosphate (PGP). Sixth, phosphatidylglycerophosphatase and protein-tyrosine phosphatase dephosphorylates PGP to form phosphatidylglycerol (PG). Last, cardiolipin synthase catalyzes the synthesis of cardiolipin by transferring a phosphatidyl group from a second CDP-diacylglycerol to PG. It requires a divalent metal cation cofactor.

References
PMID 3027100, PMID 3755721, PMID 3015943, PMID 1721057, PMID 16682971, PMID 16141072